One subsystem of Path2Models BMID000000141560, a genome-scale metabolic model of Bacillus anthracis (strain CDC 684 / NRRL 3495): 23 reactions and 15 genes.
The model assigns no subsystems; reactions are grouped by the KEGG pathway of their KEGG reaction, so a group may be only a fragment of its pathway. Arrows are two-way because the pipeline did not curate directions.

1. 5,10-methylenetetrahydrofolate,NADPH:dUMP C-methyltransferase, EC 2.1.1.148
   H(+) + (6R)-5,10-methylenetetrahydrofolate + dUMP + NADPH <-> dTMP + NADP(+) + (6S)-5,6,7,8-tetrahydrofolate  (intracellular)
   Genes: BAMEG_0822
   KEGG R06613

2. 5,10-Methylenetetrahydrofolate:dUMP C-methyltransferase, EC 2.1.1.45
   (6R)-5,10-methylenetetrahydrofolate + dUMP <-> dTMP + dihydrofolate(2-)  (intracellular)
   Genes: BAMEG_2358
   KEGG R02101

3. 5,6,7,8-tetrahydrofolate:NAD+ oxidoreductase, EC 1.5.1.3
   H(+) + NADH(2-) + dihydrofolate(2-) <-> (6S)-5,6,7,8-tetrahydrofolate + NAD(+)  (intracellular)
   Genes: BAMEG_2357
   KEGG R00936

4. dihydrofolate:NAD+ oxidoreductase, EC 1.5.1.3
   H(+) + NADH(2-) + folate <-> dihydrofolate(2-) + NAD(+)  (intracellular)
   Genes: BAMEG_2357
   KEGG R02235

5. 5,6,7,8-tetrahydrofolate:NADP+ oxidoreductase, EC 1.5.1.3
   H(+) + dihydrofolate(2-) + NADPH <-> NADP(+) + (6S)-5,6,7,8-tetrahydrofolate  (intracellular)
   Genes: BAMEG_2357
   KEGG R00939

6. dihydrofolate:NADP+ oxidoreductase, EC 1.5.1.3
   H(+) + NADPH + folate <-> dihydrofolate(2-) + NADP(+)  (intracellular)
   Genes: BAMEG_2357
   KEGG R02236

7. 5,10-methylenetetrahydrofolate:NADP+ oxidoreductase, EC 1.5.1.5
   (6R)-5,10-methylenetetrahydrofolate + NADP(+) <-> (6R)-5,10-methenyltetrahydrofolate + NADPH  (intracellular)
   Genes: BAMEG_4440
   KEGG R01220

8. R04326, EC 2.1.2.2
   H2O + N(1)-(5-phospho-D-ribosyl)glycinamide(1-) + (6R)-5,10-methenyltetrahydrofolate <-> 2 H(+) + N(2)-formyl-N(1)-(5-phospho-D-ribosyl)glycinamide(2-) + (6S)-5,6,7,8-tetrahydrofolate  (intracellular)
   Genes: BAMEG_0355
   KEGG R04326

9. 10-Formyltetrahydrofolate:5'-phosphoribosylglycinamide formyltransferase, EC 2.1.2.2
   H(+) + N(2)-formyl-N(1)-(5-phospho-D-ribosyl)glycinamide(2-) + (6S)-5,6,7,8-tetrahydrofolate <-> 10-formyltetrahydrofolate(2-) + N(1)-(5-phospho-D-ribosyl)glycinamide(1-)  (intracellular)
   Genes: BAMEG_0355 or BAMEG_0356 or BAMEG_2484
   KEGG R04325

10. 10-Formyltetrahydrofolate:5'-phosphoribosyl-5-amino-4-imidazolecarboxamide formyltransferase, EC 2.1.2.3
   10-formyltetrahydrofolate(2-) + 5-amino-1-(5-phospho-D-ribosyl)imidazole-4-carboxamide(2-) <-> 5-formamido-1-(5-phospho-D-ribosyl)imidazole-4-carboxamide(2-) + (6S)-5,6,7,8-tetrahydrofolate  (intracellular)
   Genes: BAMEG_0356 or BAMEG_0355 or BAMEG_2484
   KEGG R04560

11. 5,10-Methylenetetrahydrofolate:glycine hydroxymethyltransferase, EC 2.1.2.1
   (6R)-5,10-methylenetetrahydrofolate + H2O + glycine <-> L-serine + (6S)-5,6,7,8-tetrahydrofolate  (intracellular)
   Genes: BAMEG_5605 or BAMEG_4484
   KEGG R00945

12. S-aminomethyldihydrolipoylprotein:(6S)-tetrahydrofolate aminomethyltransferase (ammonia-forming), EC 2.1.2.10
   NH4(+) + dihydrolipoylprotein + (6R)-5,10-methylenetetrahydrofolate <-> (6S)-5,6,7,8-tetrahydrofolate + S(8)-aminomethyldihydrolipoylprotein  (intracellular)
   Genes: BAMEG_4484 or BAMEG_5605
   KEGG R04125

13. 5-Methyltetrahydrofolate:L-homocysteine S-methyltransferase, EC 2.1.1.13, 2.1.1.14
   L-methionine zwitterion + (6S)-5,6,7,8-tetrahydrofolate <-> homocysteine zwitterion + 5-methyltetrahydrofolate(2-)  (intracellular)
   Genes: BAMEG_4512 or BAMEG_4259 or BAMEG_4513
   KEGG R00946

14. 10-Formyltetrahydrofolate:L-methionyl-tRNA N-formyltransferase, EC 2.1.2.9
   (6S)-5,6,7,8-tetrahydrofolate + N-formylmethionyl-tRNA(fMet) <-> 10-formyltetrahydrofolate(2-) + Met-tRNA(Met)  (intracellular)
   Genes: BAMEG_0627
   KEGG R03940

15. 5,10-Methenyltetrahydrofolate 5-hydrolase (decyclizing), EC 3.5.4.9, 6.3.4.3
   H2O + (6R)-5,10-methenyltetrahydrofolate <-> H(+) + 10-formyltetrahydrofolate(2-)  (intracellular)
   Genes: BAMEG_4440
   KEGG R01655

16. Formate:tetrahydrofolate ligase (ADP-forming), EC 3.5.4.9, 6.3.4.3
   ATP + formate + (6S)-5,6,7,8-tetrahydrofolate <-> 10-formyltetrahydrofolate(2-) + ADP + phosphate  (intracellular)
   Genes: BAMEG_2484 or BAMEG_0355 or BAMEG_0356
   KEGG R00943

17. 5,6,7,8-tetrahydrofolate:NAD+ oxidoreductase, EC 1.5.1.3
   2 H(+) + 2 NADH(2-) + folate <-> (6S)-5,6,7,8-tetrahydrofolate + 2 NAD(+)  (intracellular)
   Genes: BAMEG_2357
   KEGG R00937

18. 5,10-methylenetetrahydrofolate:NAD+ oxidoreductase, EC 1.5.1.15, 1.5.1.5
   (6R)-5,10-methylenetetrahydrofolate + NAD(+) <-> NADH(2-) + (6R)-5,10-methenyltetrahydrofolate  (intracellular)
   Genes: BAMEG_4440
   KEGG R01218

19. 5-Formyltetrahydrofolate cyclo-ligase (ADP-forming), EC 6.3.3.2
   H(+) + ATP + 5-Formyltetrahydrofolate <-> H(+) + (6R)-5,10-methenyltetrahydrofolate + ADP + phosphate  (intracellular)
   Genes: BAMEG_4525
   KEGG R02301

20. S-Aminomethyldihydrolipoylprotein:(6S)-tetrahydrofolate aminomethyltransferase (ammonia-forming), EC 2.1.2.10
   H2O + (6R)-5,10-methenyltetrahydrofolate <-> H(+) + 5-Formyltetrahydrofolate  (intracellular)
   Genes: BAMEG_4484
   KEGG R02300

21. 5,6,7,8-tetrahydrofolate:NADP+ oxidoreductase, EC 1.5.1.3
   2 H(+) + 2 NADPH + folate <-> 2 NADP(+) + (6S)-5,6,7,8-tetrahydrofolate  (intracellular)
   Genes: BAMEG_2357
   KEGG R00940

22. 5-Formiminotetrahydrofolate:L-glutamate N-formiminotransferase, EC 2.1.2.5, 4.3.1.4
   L-glutamate + 5-formimidoyltetrahydrofolate(2-) <-> N-formimidoyl-L-glutamate(1-) + (6S)-5,6,7,8-tetrahydrofolate  (intracellular)
   Genes: BAMEG_0925
   KEGG R02287

23. 5,10-Methylenetetrahydrofolate:D-alanine 2-hydroxymethyltransferase, EC 2.1.2.7
   D-alanine zwitterion + (6R)-5,10-methylenetetrahydrofolate + H2O <-> 2-methylserine zwitterion + (6S)-5,6,7,8-tetrahydrofolate  (intracellular)
   Genes: BAMEG_4484 or BAMEG_5605
   KEGG R01225

Subsystem: One carbon pool by folate